AGORA 1.03 Anaerotruncus colihominis DSM 17241: Valine, leucine, and isoleucine metabolism
Organism: Anaerotruncus colihominis DSM 17241
18 reactions and 18 genes.

1. (S)-2-methylbutanoyl-CoA:oxygen 2,3-oxidoreductase (ACOAD20), EC 1.3.99.2
   2 2-methylbutanoyl-CoA(4-) + O2 => 2 2-methylcrotonoyl-CoA(4-) + 2 Water  (cytosol)
   Genes: 445972.6.peg.1355 or 445972.6.peg.3835

2. acyl-CoA dehydrogenase (Isobutiryl-CoA) (ACOADH2), EC 1.3.99.2
   2 isobutyryl-CoA(4-) + O2 => 2 2-Methylprop-2-enoyl-CoA + 2 Water  (cytosol)
   Genes: 445972.6.peg.1355 or 445972.6.peg.3835

3. 3 hydroxyisobutyrate dehydrogenase (HIBD)
   3-hydroxy-2-methylpropanoate + Nicotinamide adenine dinucleotide => 2-methyl-3-oxopropanoate + proton + Nicotinamide adenine dinucleotide - reduced  (cytosol)
   Genes: 445972.6.peg.3836

4. methylmalonate-semialdehyde dehydrogenase (MMSAD1), EC 1.2.1.27
   2-methyl-3-oxopropanoate + Coenzyme A + Nicotinamide adenine dinucleotide => carbon dioxide + Nicotinamide adenine dinucleotide - reduced + Propanoyl-CoA  (cytosol)
   Genes: 445972.6.peg.2460

5. Isoleucine Transaminase (ILETA), EC 2.6.1.42
   2-Oxoglutarate + L-isoleucine <=> 3-methyl-2-oxopentanoate + L-glutamate(1-)  (cytosol)
   Genes: 445972.6.peg.3031

6. Leucine Transaminase (LEUTA), EC 2.6.1.42, 2.6.1.6, 2.6.1.67
   2-Oxoglutarate + L-leucine <=> 4-methyl-2-oxopentanoate + L-glutamate(1-)  (cytosol)
   Genes: 445972.6.peg.3031

7. Valine Transaminase (VALTA), EC 2.6.1.42, 2.6.1.6
   2-Oxoglutarate + L-valine <=> 3-methyl-2-oxobutanoate + L-glutamate(1-)  (cytosol)
   Genes: 445972.6.peg.3031

8. 3-methyl-2-oxobutanoate synthase (3MOBS)
   3-Carboxy-3-hydroxy-4-methylpentanoate + Coenzyme A + proton <=> 3-methyl-2-oxobutanoate + Acetyl-CoA + Water  (cytosol)
   Genes: 445972.6.peg.1303 or 445972.6.peg.2154 or 445972.6.peg.2524

9. 3-isopropylmalate dehydrogenase (EC 1.1.1.85) (IPMDr)
   3-Carboxy-2-hydroxy-4-methylpentanoate + Nicotinamide adenine dinucleotide <=> 3-Carboxy-4-methyl-2-oxopentanoate + proton + Nicotinamide adenine dinucleotide - reduced  (cytosol)
   Genes: 445972.6.peg.1283 or 445972.6.peg.797

10. 2-Oxo-4-methyl-3-carboxypentanoate decarboxylation (OMCDC), EC 1.1.1.85
   3-Carboxy-4-methyl-2-oxopentanoate + proton => 4-methyl-2-oxopentanoate + carbon dioxide  (cytosol)

11. 3-isopropylmalate dehydratase (IPPMIa), EC 4.2.1.33
   3-Carboxy-2-hydroxy-4-methylpentanoate <=> 2-Isopropylmaleate + Water  (cytosol)
   Genes: (445972.6.peg.2152 and 445972.6.peg.2153) or (445972.6.peg.336 and 445972.6.peg.337)

12. 2-isopropylmalate hydratase (IPPMIb), EC 4.2.1.33
   2-Isopropylmaleate + Water <=> 3-Carboxy-3-hydroxy-4-methylpentanoate  (cytosol)
   Genes: (445972.6.peg.2152 and 445972.6.peg.2153) or (445972.6.peg.336 and 445972.6.peg.337)

13. 2-Methylacetyl-CoA thiolase (MACCOAT), EC 2.3.1.16, 2.3.1.9
   2-methylacetoacetyl-CoA(4-) + Coenzyme A => Acetyl-CoA + Propanoyl-CoA  (cytosol)
   Genes: 445972.6.peg.3838

14. methylmalonate-semialdehyde dehydrogenase (malonic semialdehyde) (MMSAD3), EC 1.2.1, 1.2.1.18, 1.2.1.27
   Coenzyme A + 3-oxopropanoate + Nicotinamide adenine dinucleotide => Acetyl-CoA + carbon dioxide + Nicotinamide adenine dinucleotide - reduced  (cytosol)
   Genes: 445972.6.peg.2460

15. (S)-2-Aceto-2-hydroxybutanoate pyruvate-lyase (carboxylating) (ACHBPL)
   2-Oxobutanoate + Hydroxy ethyl Thiamin diphosphate <=> (S)-2-Aceto-2-hydroxybutanoate + Thiamine diphosphate  (cytosol)
   Genes: 445972.6.peg.2467 and 445972.6.peg.301 and 445972.6.peg.302

16. pyruvatethiamin diphosphate acetaldehydetransferase (ACLS_a)
   proton + pyruvate + Thiamine diphosphate => carbon dioxide + Hydroxy ethyl Thiamin diphosphate  (cytosol)
   Genes: 445972.6.peg.2467 and 445972.6.peg.301 and 445972.6.peg.302

17. 2-Acetolactate pyruvate-lyase (carboxylating) (ACLS_b), EC 2.2.1.6
   (S)-2-Acetolactate + Thiamine diphosphate <=> Hydroxy ethyl Thiamin diphosphate + pyruvate  (cytosol)
   Genes: 445972.6.peg.2467 and 445972.6.peg.301 and 445972.6.peg.302

18. Lipoamide synthase (LPAMS)
   S-Acetyldihydrolipoamide + Thiamine diphosphate => Hydroxy ethyl Thiamin diphosphate + lipoamide  (cytosol)